One subsystem of 386414.5 (emmamglass/ProbioticsAndWomensHealth), a genome-scale metabolic model of Hoylesella timonensis: 7 reactions and 6 genes.
The model file names no subsystems; reactions are grouped by the subsystem or pathway that their identifiers have in BiGG, VMH, KEGG or MetaCyc, so a group may be only a fragment of its pathway.
Identifiers like pgi:PG_0425 are KEGG genes, often of other species, which seem to stand in for this genome's matching genes.

reaction | equation | compartment | EC | gene rule | PMID
S-FORMYLGLUTATHIONE-HYDROLASE-RXN | S-Formylglutathione + H2O <-> Formate + GSH + H+ | cytosol | 3.1.2.12 | pgi:PG_0425 | -
rxn07849 | Formylmethanofuran + H2O <-> Methanofuran + Formate | cytosol | 1.2.99.5 | afg:AFULGI_00004370 | -
5,10-methylenetetrahydromethanopterin:glycine hydroxymethyltransferase | H4MPT + L-Serine <-> 5,10-Methylenetetrahydromethanopterin + H2O + Glycine | cytosol | 2.1.2.-, 2.1.2.1 | poc:NCTC13071_01492 | -
D-Xylulose-5-phosphate:formaldehyde glycolaldehydetransferase | Formaldehyde + D-Xylulose5-phosphate <-> Glycerone + Glyceraldehyde3-phosphate | cytosol | 2.2.1.3 | - | -
Fructose-Bisphosphate Aldolase, Putative | Glycerone-phosphate + Glyceraldehyde3-phosphate <-> D-fructose-1,6-bisphosphate | cytosol | 4.1.2.13 | peo:AS203_01630 | -
Phosphofructokinase | ATP + D-fructose-6-phosphate <-> D-fructose-1,6-bisphosphate + ADP + H+ | cytosol | 2.7.1.11 | peo:AS203_05040 | -
Fructose-1,6-Bisphosphatase, Putative / D-Fructose-1,6-Bisphosphate 1-Phosphohydrolase, Putative / Fbpase, Putative | H2O + D-fructose-1,6-bisphosphate <-> Phosphate + D-fructose-6-phosphate | cytosol | 3.1.3.11 | poc:NCTC13071_01588 | -

Genes: pgi:PG_0425, peo:AS203_05040, poc:NCTC13071_01588, peo:AS203_01630, poc:NCTC13071_01492, afg:AFULGI_00004370

Subsystem: Methane metabolism